One subsystem of SRR9220502.asm1 (Gibbons-Lab/2021_microbiome_course_data), a genome-scale metabolic model of an organism or community that the file does not name: 11 reactions and 6 genes.
The model file names no subsystems; reactions are grouped by the subsystem or pathway that their identifiers have in BiGG, VMH, KEGG or MetaCyc, so a group may be only a fragment of its pathway.

1. TNT nitroreductase 4 Hydroxylamino 2 6 dinitrotoluene
   H+ + 2 Nicotinamide adenine dinucleotide phosphate - reduced + 2 4 6 Trinitrotoluene => 4 Hydroxylamino 2 6 dinitrotoluene + H2O + 2 Nicotinamide adenine dinucleotide phosphate  (cytosol)
   Genes: k141_117_12 or k141_30_319 or k141_54_36

2. 2 4 6 dinitrotoluene meisenheimer dihydrideTNT derived hydroxylamines condensation
   4 Hydroxylamino 2 6 dinitrotoluene + 2 4 6 trinitrotoluene Meisenheimer dihydride complex => N N bis 3 5 dinitrotolyl amine + H2O + Nitrite  (cytosol)
   Genes: none (spontaneous)

3. N N bis 3 5 dinitrotolyl  amine extrusion pump
   N N bis 3 5 dinitrotolyl amine [cytosol] + H+ [periplasm] => N N bis 3 5 dinitrotolyl amine [extracellular space] + H+ [cytosol]
   Genes: k141_112_8 and k141_25_6

4. TNT nitroreductase 4 Hydroxylamino 2 6 dinitrotoluene
   H+ + 2 Nicotinamide adenine dinucleotide - reduced + 2 4 6 Trinitrotoluene => 4 Hydroxylamino 2 6 dinitrotoluene + H2O + 2 Nicotinamide adenine dinucleotide  (cytosol)
   Genes: k141_30_319 or k141_40_16

5. TNT nitroreductase 2 Hydroxylamino 4 6 dinitrotoluene
   H+ + 2 Nicotinamide adenine dinucleotide phosphate - reduced + 2 4 6 Trinitrotoluene => 2 Hydroxylamino 4 6 dinitrotoluene + H2O + 2 Nicotinamide adenine dinucleotide phosphate  (cytosol)
   Genes: k141_117_12 or k141_30_319

6. 2 4 6 dinitrotoluene meisenheimer dihydrideTNT derived hydroxylamines condensation
   2 Hydroxylamino 4 6 dinitrotoluene + 2 4 6 trinitrotoluene Meisenheimer dihydride complex => N 2 methyl 3 5 dinitrophenyl 4 methyl 3 5 dinitroaniline + H2O + Nitrite  (cytosol)
   Genes: none (spontaneous)

7. N  2 methyl 3 5 dinitrophenyl  4 methyl 3 5 dinitroaniline extrusion pump
   N 2 methyl 3 5 dinitrophenyl 4 methyl 3 5 dinitroaniline [cytosol] + H+ [periplasm] => N 2 methyl 3 5 dinitrophenyl 4 methyl 3 5 dinitroaniline [extracellular space] + H+ [cytosol]
   Genes: k141_112_8 and k141_25_6

8. TNT nitroreductase 2 Hydroxylamino 4 6 dinitrotoluene
   H+ + 2 Nicotinamide adenine dinucleotide - reduced + 2 4 6 Trinitrotoluene => 2 Hydroxylamino 4 6 dinitrotoluene + H2O + 2 Nicotinamide adenine dinucleotide  (cytosol)
   Genes: k141_30_319

9. TNT nitroreductase Meisenheimer monohydride complex forming
   H+ + Nicotinamide adenine dinucleotide phosphate - reduced + 2 2 4 6 Trinitrotoluene => Nicotinamide adenine dinucleotide phosphate + 2 2 4 6 Trinitrotoluene Meisenheimer monohydride complex  (cytosol)
   Genes: k141_30_319

10. TNT nitroreductase Meisenheimer dihydride complex forming
   H+ + Nicotinamide adenine dinucleotide phosphate - reduced + 2 2 4 6 Trinitrotoluene Meisenheimer monohydride complex => Nicotinamide adenine dinucleotide phosphate + 2 2 4 6 trinitrotoluene Meisenheimer dihydride complex  (cytosol)
   Genes: k141_30_319

11. 2 4 6 trinitrotoluene extrusion pump
   H+ [periplasm] + 2 4 6 Trinitrotoluene [cytosol] => H+ [cytosol] + 2 4 6 Trinitrotoluene [extracellular space]
   Genes: k141_112_8 and k141_25_6

Subsystem: Xenobiotic tolerance